A KEGG organism pathway
Organism: Denitrificimonas caeni (Prokaryotes > Bacteria > other Gammaproteobacteria > Denitrificimonas)
The steps and any description are KEGG's general ones. This genome's genes are matched to them by orthology.

## Reaction sequence 1 (genes listed for only part of it)
Step 1: Nitrate => Nitrite. Nitrite + Acceptor + H2O <=> Nitrate + Reduced acceptor (R00798, EC 1.7.99.-). Catalysed by nitrate reductase / nitrite oxidoreductase, alpha subunit: O6P33_08900; nitrate reductase / nitrite oxidoreductase, beta subunit: narH (O6P33_08905); nitrate reductase gamma subunit: narI (O6P33_08915).
Step 2: Nitrite => Nitric oxide. Nitric oxide + H2O + Ferricytochrome c <=> Nitrite + Ferrocytochrome c + H+ (R00783, EC 1.7.2.1). Catalysed by nitrite reductase (NO-forming) / hydroxylamine reductase: O6P33_06775. Alternatively: Nitric oxide + H2O + Oxidized azurin <=> Nitrite + Reduced azurin + H+ (R00785, EC 1.7.2.1). Catalysed by nitrite reductase (NO-forming) / hydroxylamine reductase: O6P33_06775.
Step 3: Nitric oxide => Nitrous oxide. 2 Nitric oxide + 2 Ferrocytochrome c + 2 H+ <=> Nitrous oxide + 2 Ferricytochrome c + H2O (R00294, EC 1.7.2.5). Catalysed by nitric oxide reductase subunit C: O6P33_06795; nitric oxide reductase subunit B: O6P33_06800.
Step 4: Nitrous oxide => Nitrogen. Reaction R02804. No gene is listed for this step.

## Further reactions
* Nitrate => Nitrite. Nitrate + Hydroquinone <=> Nitrite + Quinone + H2O (R09497, EC 1.7.5.1). Catalysed by nitrate reductase / nitrite oxidoreductase, alpha subunit: O6P33_08900; nitrate reductase / nitrite oxidoreductase, beta subunit: narH; nitrate reductase gamma subunit: narI.

Name of this pathway: Nitrogen cycle - Denitrificimonas caeni
KEGG pathway dce01310
Class: Pathway map

This map is essentially the same as map00910 Nitrogen metabolism, but an emphasis here is how chemical compounds are transformed as a biogeochemical cycle and how different microorganisms are involved in specific transformation processes represented by KEGG module M numbers. They include: nitrogen fixation of converting atmospheric nitrogen to ammonia by diazotrophs, such as Rhizobium and Klebsiella, nitrification or oxidation of ammonia to nitrite and nitrate by denitrifying bacteria, such as Nitrosospira, denitrification or reduction of nitrate ultimately to molecular nitrogen by denitrifying bacteria, such as Pseudomonas, dissimilatory nitrate reduction from nitrate to ammonia by many bacteria including Enterobacteria, and annamox or anaerobic ammonium oxidation for conversion of nitrite and ammonium ion directly to molecular nitrogen by certain Planctomycetota. In the nitrogen cycle, eukaryotes are involved only in the energy-consuming assimilatory nitrate reduction. More details of organism groups responsible for each transformation step can be viewed from Taxonomy mapping.
